Pathway: Metabolic pathways - Desulfurococcus amylolyticus DSM 16532 (part 1 of 3)
KEGG pathway dfd01100
Organism: Desulfurococcus amylolyticus DSM 16532 (Prokaryotes > Archaea > Thermoproteota > Desulfurococcus)
The steps and any description are KEGG's general ones. This genome's genes are matched to them by orthology.
Class: Pathway map

## Gluconeogenesis, oxaloacetate => fructose-6P (module M00003, complete in this genome)
Step 1: Oxaloacetate <=> Phosphoenolpyruvate. GTP + Oxaloacetate <=> GDP + Phosphoenolpyruvate + CO2 (R00431, EC 4.1.1.32). Catalysed by phosphoenolpyruvate carboxykinase (GTP): Desfe_0003. Alternatively: ITP + Oxaloacetate <=> IDP + Phosphoenolpyruvate + CO2 (R00726, EC 4.1.1.32). Catalysed by phosphoenolpyruvate carboxykinase (GTP): Desfe_0003.
Step 2: Phosphoenolpyruvate <=> 2-Phospho-D-glycerate. 2-Phospho-D-glycerate <=> Phosphoenolpyruvate + H2O (R00658, EC 4.2.1.11). Catalysed by enolase 1/2/3: Desfe_0063.
Step 3: 2-Phospho-D-glycerate <=> 3-Phospho-D-glycerate (R01518, EC 5.4.2.12). Catalysed by 2,3-bisphosphoglycerate-independent phosphoglycerate mutase: Desfe_0416.
Step 4: 3-Phospho-D-glycerate <=> 3-Phospho-D-glyceroyl phosphate. ATP + 3-Phospho-D-glycerate <=> ADP + 3-Phospho-D-glyceroyl phosphate (R01512, EC 2.7.2.3). Catalysed by phosphoglycerate kinase: Desfe_0261.
Step 5: 3-Phospho-D-glyceroyl phosphate <=> D-Glyceraldehyde 3-phosphate. D-Glyceraldehyde 3-phosphate + Orthophosphate + NAD+ <=> 3-Phospho-D-glyceroyl phosphate + NADH + H+ (R01061, EC 1.2.1.59). Catalysed by glyceraldehyde-3-phosphate dehydrogenase (NAD(P)+) (phosphorylating): Desfe_0262. Alternatively: D-Glyceraldehyde 3-phosphate + Orthophosphate + NADP+ <=> 3-Phospho-D-glyceroyl phosphate + NADPH + H+ (R01063, EC 1.2.1.59). Catalysed by glyceraldehyde-3-phosphate dehydrogenase (NAD(P)+) (phosphorylating): Desfe_0262.
Step 6: D-Glyceraldehyde 3-phosphate <=> Glycerone phosphate (R01015, EC 5.3.1.1). Catalysed by triosephosphate isomerase (TIM): Desfe_1348.
Step 7: Glycerone phosphate + D-Glyceraldehyde 3-phosphate <=> D-Fructose 1,6-bisphosphate. D-Fructose 1,6-bisphosphate <=> Glycerone phosphate + D-Glyceraldehyde 3-phosphate (R01068, EC 4.1.2.13). Catalysed by fructose 1,6-bisphosphate aldolase/phosphatase: Desfe_1349; fructose-bisphosphate aldolase, class I: Desfe_0718.
Step 8: D-Fructose 1,6-bisphosphate <=> D-Fructose 6-phosphate. D-Fructose 1,6-bisphosphate + H2O <=> D-Fructose 6-phosphate + Orthophosphate (R00762, EC 3.1.3.11). Catalysed by fructose 1,6-bisphosphate aldolase/phosphatase: Desfe_1349.

## Glycolysis, core module involving three-carbon compounds (module M00002, complete in this genome)
Step 1: Glycerone phosphate <=> D-Glyceraldehyde 3-phosphate. Reaction R01015 (Desfe_1348), as in step 6 of module M00003.
Step 2: D-Glyceraldehyde 3-phosphate <=> 3-Phospho-D-glyceroyl phosphate. Reaction R01061 (Desfe_0262), as in step 5 of module M00003. Alternatively: Reaction R01063 (Desfe_0262), as in step 5 of module M00003.
Step 3: 3-Phospho-D-glyceroyl phosphate <=> 3-Phospho-D-glycerate. Reaction R01512 (Desfe_0261), as in step 4 of module M00003.
* Alternative to steps 2-3: D-Glyceraldehyde 3-phosphate <=> 3-Phospho-D-glycerate. D-Glyceraldehyde 3-phosphate + H2O + 2 Oxidized ferredoxin <=> 3-Phospho-D-glycerate + 2 H+ + 2 Reduced ferredoxin (R07159, EC 1.2.7.6). Catalysed by glyceraldehyde-3-phosphate dehydrogenase (ferredoxin): Desfe_0557.
Step 4: 3-Phospho-D-glycerate <=> 2-Phospho-D-glycerate. Reaction R01518 (Desfe_0416), as in step 3 of module M00003.
Step 5: 2-Phospho-D-glycerate <=> Phosphoenolpyruvate. Reaction R00658 (Desfe_0063), as in step 2 of module M00003.
Step 6: Phosphoenolpyruvate <=> Pyruvate. ATP + Pyruvate <=> ADP + Phosphoenolpyruvate (R00200, EC 2.7.1.40). Catalysed by pyruvate kinase: Desfe_1347.

## Pentose bisphosphate pathway (nucleoside degradation), archaea, nucleoside/NMP => 3-PGA/glycerone phosphate (module M00968, complete in this genome)
Step 1: Uridine <=> alpha-D-Ribose 1-phosphate. Uridine + Orthophosphate <=> Uracil + alpha-D-Ribose 1-phosphate (R01876, EC 2.4.2.3). Catalysed by uridine phosphorylase: Desfe_0969.
Step 2: New starting compound: Guanosine <=> alpha-D-Ribose 1-phosphate. Reaction R02147. No gene is listed for this step.
Step 3: alpha-D-Ribose 1-phosphate <=> D-Ribose 1,5-bisphosphate. alpha-D-Ribose 1-phosphate + ATP <=> D-Ribose 1,5-bisphosphate + ADP (R13089, EC 2.7.1.239). Catalysed by alpha-D-ribose-1-phosphate 5-kinase (ATP): Desfe_0717.
Step 4: New starting compound: AMP <=> D-Ribose 1,5-bisphosphate. AMP + Orthophosphate <=> Adenine + D-Ribose 1,5-bisphosphate (R10836, EC 2.4.2.57). Catalysed by AMP phosphorylase: Desfe_0233.
Step 5: New starting compound: CMP <=> D-Ribose 1,5-bisphosphate. CMP + Orthophosphate <=> Cytosine + D-Ribose 1,5-bisphosphate (R10837, EC 2.4.2.57). Catalysed by AMP phosphorylase: Desfe_0233.
Step 6: New starting compound: UMP <=> D-Ribose 1,5-bisphosphate. UMP + Orthophosphate <=> Uracil + D-Ribose 1,5-bisphosphate (R10838, EC 2.4.2.57). Catalysed by AMP phosphorylase: Desfe_0233.
Step 7: D-Ribose 1,5-bisphosphate <=> D-Ribulose 1,5-bisphosphate (R10555, EC 5.3.1.29). Catalysed by ribose 1,5-bisphosphate isomerase: Desfe_0599.
Step 8: D-Ribulose 1,5-bisphosphate <=> 3-Phospho-D-glycerate. D-Ribulose 1,5-bisphosphate + Oxygen <=> 3-Phospho-D-glycerate + 2-Phosphoglycolate (R03140, EC 4.1.1.39). Catalysed by ribulose-bisphosphate carboxylase large chain: Desfe_1247.
Step 9: From the product of step 7: D-Ribulose 1,5-bisphosphate <=> D-Ribulose 1-phosphate. Reaction R13090. No gene is listed for this step.
Step 10: D-Ribulose 1-phosphate <=> Glycerone phosphate. D-Ribulose 1-phosphate <=> Glycerone phosphate + Glycolaldehyde (R12696, EC 4.1.2.17). Catalysed by L-fuculose-phosphate aldolase: Desfe_0510.

## C5 isoprenoid biosynthesis, mevalonate pathway, archaea (module M00849, complete in this genome)
Step 1: Acetyl-CoA <=> Acetoacetyl-CoA. 2 Acetyl-CoA <=> CoA + Acetoacetyl-CoA (R00238, EC 2.3.1.9). Catalysed by acetyl-CoA C-acetyltransferase: Desfe_0849.
Step 2: Acetoacetyl-CoA + Acetyl-CoA <=> (S)-3-Hydroxy-3-methylglutaryl-CoA. (S)-3-Hydroxy-3-methylglutaryl-CoA + CoA <=> Acetyl-CoA + H2O + Acetoacetyl-CoA (R01978, EC 2.3.3.10). Catalysed by hydroxymethylglutaryl-CoA synthase: Desfe_0366.
Step 3: (S)-3-Hydroxy-3-methylglutaryl-CoA => (R)-Mevalonate. (R)-Mevalonate + CoA + 2 NAD+ <=> (S)-3-Hydroxy-3-methylglutaryl-CoA + 2 NADH + 2 H+ (R02081, EC 1.1.1.88). Catalysed by hydroxymethylglutaryl-CoA reductase: Desfe_0787.
Step 4: (R)-Mevalonate <=> (R)-5-Phosphomevalonate. ATP + (R)-Mevalonate <=> ADP + (R)-5-Phosphomevalonate (R02245, EC 2.7.1.36). Catalysed by mevalonate kinase: Desfe_0207.
Step 5: (R)-5-Phosphomevalonate <=> trans-Anhydromevalonate 5-phosphate. (R)-5-Phosphomevalonate <=> trans-Anhydromevalonate 5-phosphate + H2O (R12894, EC 4.2.1.182). Catalysed by phosphomecalonate degydratase small subunit: Desfe_0217; phosphomecalonate degydratase large subunit: Desfe_0218.
Step 6: trans-Anhydromevalonate 5-phosphate <=> Isopentenyl phosphate. trans-Anhydromevalonate 5-phosphate <=> Isopentenyl phosphate + CO2 (R12895, EC 4.1.1.126). Catalysed by flavin prenyltransferase: Desfe_0144; anhydromevalonate phosphate decarboxylase: Desfe_0219.
Step 7: From the product of step 3: (R)-Mevalonate <=> (R)-Mevalonate 3-phosphate. Reaction R10779. No gene is listed for this step.
Step 8: (R)-Mevalonate 3-phosphate <=> (R)-Mevalonate 3,5-bisphosphate. Reaction R10780. No gene is listed for this step.
Step 9: (R)-Mevalonate 3,5-bisphosphate <=> Isopentenyl phosphate. Reaction R10781. No gene is listed for this step.
Step 10: Isopentenyl phosphate <=> Isopentenyl diphosphate. ATP + Isopentenyl phosphate <=> ADP + Isopentenyl diphosphate (R10093, EC 2.7.4.26). Catalysed by isopentenyl phosphate kinase: Desfe_0065.
Step 11: Isopentenyl diphosphate <=> Dimethylallyl diphosphate (R01123, EC 5.3.3.2). Catalysed by isopentenyl-diphosphate Delta-isomerase: Desfe_1451.

## Molybdenum cofactor biosynthesis, GTP => molybdenum cofactor (module M00880, complete in this genome)
Step 1: GTP <=> (8S)-3',8-Cyclo-7,8-dihydroguanosine 5'-triphosphate. GTP + S-Adenosyl-L-methionine + Reduced acceptor <=> (8S)-3',8-Cyclo-7,8-dihydroguanosine 5'-triphosphate + 5'-Deoxyadenosine + L-Methionine + Acceptor (R09394, EC 4.1.99.22). Catalysed by GTP 3',8-cyclase: Desfe_0288.
Step 2: (8S)-3',8-Cyclo-7,8-dihydroguanosine 5'-triphosphate <=> Precursor Z. (8S)-3',8-Cyclo-7,8-dihydroguanosine 5'-triphosphate + H2O <=> Precursor Z + Diphosphate (R11372, EC 4.6.1.17). Catalysed by cyclic pyranopterin monophosphate synthase: Desfe_0287.
Step 3: Precursor Z <=> Molybdopterin. Precursor Z + 2 Thiocarboxy-[sulfur-carrier protein] <=> Molybdopterin + 2 Sulfur-carrier protein (R09395, EC 2.8.1.12). Catalysed by molybdopterin synthase catalytic subunit: Desfe_0285.
Step 4: Molybdopterin <=> Adenylated molybdopterin. ATP + Molybdopterin <=> Diphosphate + Adenylated molybdopterin (R09726, EC 2.7.7.75). Catalysed by molybdopterin adenylyltransferase: Desfe_0271.
Step 5: Adenylated molybdopterin <=> Molybdoenzyme molybdenum cofactor. Adenylated molybdopterin + Molybdate <=> Molybdoenzyme molybdenum cofactor + AMP + H2O (R09735, EC 2.10.1.1). Catalysed by molybdopterin molybdotransferase: Desfe_0560, Desfe_0792.

## Thiamine biosynthesis, archaea, AIR (+ NAD+) => TMP/TPP (module M00896, complete in this genome)
Step 1: Glycine + NAD+ <=> ADP-5-ethyl-4-methylthiazole-2-carboxylate. NAD+ + Glycine + Hydrogen sulfide <=> Nicotinamide + ADP-5-ethyl-4-methylthiazole-2-carboxylate + 3 H2O (R12026, EC 2.4.2.59). Catalysed by sulfide-dependent adenosine diphosphate thiazole synthase: Desfe_0795.
Step 2: ADP-5-ethyl-4-methylthiazole-2-carboxylate <=> 2-(2-Carboxy-4-methylthiazol-5-yl)ethyl phosphate. Reaction R10711. No gene is listed for this step.
Step 3: New starting compound: Aminoimidazole ribotide <=> 4-Amino-2-methyl-5-(phosphooxymethyl)pyrimidine. Aminoimidazole ribotide + S-Adenosyl-L-methionine <=> 4-Amino-2-methyl-5-(phosphooxymethyl)pyrimidine + 5'-Deoxyadenosine + L-Methionine + Formate + CO (R03472, EC 4.1.99.17). Catalysed by phosphomethylpyrimidine synthase: Desfe_0198.
Step 4: 4-Amino-2-methyl-5-(phosphooxymethyl)pyrimidine <=> 4-Amino-5-hydroxymethyl-2-methylpyrimidine diphosphate. ATP + 4-Amino-2-methyl-5-(phosphooxymethyl)pyrimidine <=> ADP + 4-Amino-5-hydroxymethyl-2-methylpyrimidine diphosphate (R04509, EC 2.7.4.7). Catalysed by hydroxymethylpyrimidine kinase / phosphomethylpyrimidine kinase / thiamine-phosphate diphosphorylase: Desfe_0794.
Step 5: 4-Amino-5-hydroxymethyl-2-methylpyrimidine diphosphate + 2-(2-Carboxy-4-methylthiazol-5-yl)ethyl phosphate <=> Thiamin monophosphate. 4-Amino-5-hydroxymethyl-2-methylpyrimidine diphosphate + 2-(2-Carboxy-4-methylthiazol-5-yl)ethyl phosphate <=> Thiamin monophosphate + Diphosphate + CO2 (R10712, EC 2.5.1.3). Catalysed by hydroxymethylpyrimidine kinase / phosphomethylpyrimidine kinase / thiamine-phosphate diphosphorylase: Desfe_0794.
Step 6: Thiamin monophosphate <=> Thiamin diphosphate. ATP + Thiamin monophosphate <=> ADP + Thiamin diphosphate (R00617, EC 2.7.4.16). Catalysed by thiamine-monophosphate kinase: Desfe_0567.

## Methionine degradation (module M00035, complete in this genome)
Step 1: L-Methionine <=> S-Adenosyl-L-methionine. Orthophosphate + Diphosphate + S-Adenosyl-L-methionine <=> ATP + L-Methionine + H2O (R00177, EC 2.5.1.6). Catalysed by S-adenosylmethionine synthetase: Desfe_0124.
Step 2: S-Adenosyl-L-methionine <=> S-Adenosyl-L-homocysteine. S-Adenosyl-L-methionine + DNA cytosine <=> S-Adenosyl-L-homocysteine + 5-Methylcytosine in DNA (R04858, EC 2.1.1.37). Catalysed by DNA (cytosine-5)-methyltransferase 1: Desfe_1366.
Step 3: S-Adenosyl-L-homocysteine <=> L-Homocysteine. S-Adenosyl-L-homocysteine + H2O <=> Adenosine + L-Homocysteine (R00192, EC 3.13.2.1). Catalysed by adenosylhomocysteinase: Desfe_1356.
Step 4: L-Serine + L-Homocysteine <=> L-Cystathionine. L-Serine + L-Homocysteine <=> L-Cystathionine + H2O (R01290, EC 4.2.1.22). Catalysed by cysteine synthase / O-phosphoserine sulfhydrylase / cystathionine beta-synthase: Desfe_0630.

## Polyamine biosynthesis, arginine => agmatine => putrescine => spermidine (module M00133, complete in this genome)
Step 1: L-Arginine <=> Agmatine. L-Arginine <=> Agmatine + CO2 (R00566, EC 4.1.1.19). Catalysed by arginine decarboxylase: Desfe_0859.
Step 2: Agmatine <=> Putrescine. Agmatine + H2O <=> Putrescine + Urea (R01157, EC 3.5.3.11). Catalysed by agmatinase: Desfe_0153.
Step 3: New starting compound: S-Adenosyl-L-methionine <=> S-Adenosylmethioninamine. S-Adenosyl-L-methionine + H+ <=> S-Adenosylmethioninamine + CO2 (R00178, EC 4.1.1.50). Catalysed by S-adenosylmethionine decarboxylase: Desfe_0101.
Step 4: S-Adenosylmethioninamine + Putrescine <=> Spermidine. S-Adenosylmethioninamine + Putrescine <=> 5'-Methylthioadenosine + Spermidine (R01920, EC 2.5.1.16). Catalysed by spermidine synthase: Desfe_0674.

## Glycine cleavage system (module M00621, complete in this genome)
Step 1: Glycine + Lipoylprotein <=> [Protein]-S8-aminomethyldihydrolipoyllysine + CO2 (R03425, EC 1.4.4.2). Catalysed by glycine cleavage system P protein (glycine dehydrogenase) subunit 1: Desfe_0669; glycine cleavage system P protein (glycine dehydrogenase) subunit 2: Desfe_0668.
Step 2: [Protein]-S8-aminomethyldihydrolipoyllysine + Tetrahydrofolate <=> Dihydrolipoylprotein + 5,10-Methylenetetrahydrofolate + Ammonia (R04125, EC 2.1.2.10). Catalysed by glycine cleavage system T protein (aminomethyltransferase): Desfe_0670.
Step 3: Dihydrolipoylprotein <=> Lipoylprotein. Dihydrolipoylprotein + NAD+ <=> Lipoylprotein + NADH + H+ (R03815, EC 1.8.1.4). Catalysed by dihydrolipoyl dehydrogenase: Desfe_0667.
Step 4: From the substrate of step 2: Glycine + Tetrahydrofolate <=> Ammonia + 5,10-Methylenetetrahydrofolate. Glycine + Tetrahydrofolate + NAD+ <=> 5,10-Methylenetetrahydrofolate + Ammonia + CO2 + NADH + H+ (R01221, EC 1.4.1.27). Catalysed by glycine cleavage system P protein (glycine dehydrogenase) subunit 1: Desfe_0669; glycine cleavage system P protein (glycine dehydrogenase) subunit 2: Desfe_0668; dihydrolipoyl dehydrogenase: Desfe_0667; glycine cleavage system T protein (aminomethyltransferase): Desfe_0670; glycine cleavage system H protein: Desfe_0672.

## Serine biosynthesis, glycerate-3P => serine (module M00020, complete in this genome)
Step 1: 3-Phospho-D-glycerate <=> 3-Phosphonooxypyruvate. 3-Phospho-D-glycerate + NAD+ <=> 3-Phosphonooxypyruvate + NADH + H+ (R01513, EC 1.1.1.95). Catalysed by D-3-phosphoglycerate dehydrogenase / 2-oxoglutarate reductase: Desfe_0945.
Step 2: 3-Phosphonooxypyruvate <=> O-Phospho-L-serine. O-Phospho-L-serine + 2-Oxoglutarate <=> 3-Phosphonooxypyruvate + L-Glutamate (R04173, EC 2.6.1.52). Catalysed by phosphoserine transaminase: Desfe_0739.
Step 3: O-Phospho-L-serine <=> L-Serine. O-Phospho-L-serine + H2O <=> L-Serine + Orthophosphate (R00582, EC 3.1.3.3). Catalysed by phosphoserine phosphatase: Desfe_0998.

## C10-C20 isoprenoid biosynthesis, bacteria (module M00364, complete in this genome)
Step 1: Dimethylallyl diphosphate + Isopentenyl diphosphate <=> Geranyl diphosphate. Dimethylallyl diphosphate + Isopentenyl diphosphate <=> Diphosphate + Geranyl diphosphate (R01658, EC 2.5.1.1). Catalysed by geranylgeranyl diphosphate synthase, type I: Desfe_0078.
Step 2: Geranyl diphosphate + Isopentenyl diphosphate <=> trans,trans-Farnesyl diphosphate. Geranyl diphosphate + Isopentenyl diphosphate <=> Diphosphate + trans,trans-Farnesyl diphosphate (R02003, EC 2.5.1.10). Catalysed by geranylgeranyl diphosphate synthase, type I: Desfe_0078.
Step 3: trans,trans-Farnesyl diphosphate + Isopentenyl diphosphate <=> Geranylgeranyl diphosphate. trans,trans-Farnesyl diphosphate + Isopentenyl diphosphate <=> Diphosphate + Geranylgeranyl diphosphate (R02061, EC 2.5.1.29). Catalysed by geranylgeranyl diphosphate synthase, type I: Desfe_0078.

## Pentose phosphate pathway, archaea, fructose-6P => ribose-5P (module M00580, complete in this genome)
Step 1: D-Fructose 6-phosphate <=> D-arabino-Hex-3-ulose 6-phosphate. D-arabino-Hex-3-ulose 6-phosphate <=> D-Fructose 6-phosphate (R05339, EC 5.3.1.27). Catalysed by 6-phospho-3-hexuloisomerase: Desfe_0297.
Step 2: D-arabino-Hex-3-ulose 6-phosphate <=> D-Ribulose 5-phosphate. D-Ribulose 5-phosphate + Formaldehyde <=> D-arabino-Hex-3-ulose 6-phosphate (R05338, EC 4.1.2.43). Catalysed by 3-hexulose-6-phosphate synthase: Desfe_0079.
Step 3: D-Ribulose 5-phosphate <=> D-Ribose 5-phosphate. D-Ribose 5-phosphate <=> D-Ribulose 5-phosphate (R01056, EC 5.3.1.6). Catalysed by ribose 5-phosphate isomerase A: Desfe_0594; ribose 5-phosphate isomerase B: Desfe_0020.

## Pyruvate oxidation, pyruvate => acetyl-CoA (module M00307, complete in this genome)
Step 1: Pyruvate + Thiamin diphosphate => 2-(alpha-Hydroxyethyl)thiamine diphosphate. Reaction R00014. No gene is listed for this step.
Step 2: 2-(alpha-Hydroxyethyl)thiamine diphosphate + Enzyme N6-(lipoyl)lysine => [Dihydrolipoyllysine-residue acetyltransferase] S-acetyldihydrolipoyllysine + Thiamin diphosphate. Reaction R03270. No gene is listed for this step.
Step 3: [Dihydrolipoyllysine-residue acetyltransferase] S-acetyldihydrolipoyllysine => Acetyl-CoA + Enzyme N6-(dihydrolipoyl)lysine. Reaction R02569. No gene is listed for this step.
* Alternative to steps 1-3: Pyruvate <=> Acetyl-CoA. Pyruvate + CoA + NAD+ <=> Acetyl-CoA + CO2 + NADH + H+ (R00209, EC 1.2.1.104). Catalysed by dihydrolipoyl dehydrogenase: Desfe_0667. Alternatively: 2 Reduced ferredoxin + Acetyl-CoA + CO2 + 2 H+ <=> 2 Oxidized ferredoxin + Pyruvate + CoA (R01196, EC 1.2.7.1, 1.2.7.11). Catalysed by pyruvate ferredoxin oxidoreductase alpha subunit: Desfe_0503, Desfe_1298; pyruvate ferredoxin oxidoreductase beta subunit: Desfe_0502, Desfe_1299; pyruvate ferredoxin oxidoreductase delta subunit: Desfe_0504, Desfe_1297; pyruvate ferredoxin oxidoreductase gamma subunit: Desfe_0505, Desfe_1296; 2-oxoglutarate/2-oxoacid ferredoxin oxidoreductase subunit alpha: Desfe_0475, Desfe_0499; 2-oxoglutarate/2-oxoacid ferredoxin oxidoreductase subunit beta: Desfe_0474, Desfe_0498.
Step 4: Enzyme N6-(dihydrolipoyl)lysine <=> Enzyme N6-(lipoyl)lysine. Enzyme N6-(dihydrolipoyl)lysine + NAD+ <=> Enzyme N6-(lipoyl)lysine + NADH + H+ (R07618, EC 1.8.1.4). Catalysed by dihydrolipoyl dehydrogenase: Desfe_0667.

## GDP-Man biosynthesis, Fru-6P => GDP-Man (module M01000, complete in this genome)
Step 1: D-Fructose 6-phosphate <=> D-Mannose 6-phosphate. D-Mannose 6-phosphate <=> D-Fructose 6-phosphate (R00772, EC 5.3.1.8). Catalysed by glucose/mannose-6-phosphate isomerase: Desfe_1128.
Step 2: D-Mannose 6-phosphate <=> D-Mannose 1-phosphate (R01818, EC 5.4.2.8). Catalysed by phosphomannomutase / phosphoglucomutase: Desfe_0111, Desfe_0188.
Step 3: D-Mannose 1-phosphate <=> GDP-mannose. GTP + D-Mannose 1-phosphate <=> Diphosphate + GDP-mannose (R00885, EC 2.7.7.13). Catalysed by mannose-1-phosphate guanylyltransferase: Desfe_0189, Desfe_0962.

## UDP-Gal biosynthesis, Gal => UDP-Gal (module M00554, complete in this genome)
Step 1: alpha-D-Galactose <=> alpha-D-Galactose 1-phosphate. ATP + alpha-D-Galactose <=> ADP + alpha-D-Galactose 1-phosphate (R01092, EC 2.7.1.6). Catalysed by galactokinase: Desfe_0628.
Step 2: alpha-D-Galactose 1-phosphate <=> UDP-alpha-D-galactose. UDP-glucose + alpha-D-Galactose 1-phosphate <=> D-Glucose 1-phosphate + UDP-alpha-D-galactose (R00955, EC 2.7.7.12). Catalysed by UDPglucose--hexose-1-phosphate uridylyltransferase: Desfe_0627.

## Glycolysis (Embden-Meyerhof pathway), glucose => pyruvate (module M00001, partly present)
Step 1: alpha-D-Glucose <=> alpha-D-Glucose 6-phosphate. ATP + alpha-D-Glucose <=> ADP + alpha-D-Glucose 6-phosphate (R01786, EC 2.7.1.2). Catalysed by glucokinase: Desfe_0578.
Step 2: alpha-D-Glucose 6-phosphate <=> D-Fructose 6-phosphate (R13199, EC 5.3.1.9). Catalysed by glucose/mannose-6-phosphate isomerase: Desfe_1128.
Step 3: D-Fructose 6-phosphate <=> D-Fructose 1,6-bisphosphate. Reaction R00756 or R05805. No gene is listed for this step.
Step 4: D-Fructose 1,6-bisphosphate <=> Glycerone phosphate + D-Glyceraldehyde 3-phosphate. Reaction R01068 (Desfe_1349, Desfe_0718), as in step 7 of module M00003.
Step 5: Glycerone phosphate <=> D-Glyceraldehyde 3-phosphate. Reaction R01015 (Desfe_1348), as in step 6 of module M00003.
Step 6: D-Glyceraldehyde 3-phosphate <=> 3-Phospho-D-glyceroyl phosphate. Reaction R01061 (Desfe_0262), as in step 5 of module M00003. Alternatively: Reaction R01063 (Desfe_0262), as in step 5 of module M00003.
Step 7: 3-Phospho-D-glyceroyl phosphate <=> 3-Phospho-D-glycerate. Reaction R01512 (Desfe_0261), as in step 4 of module M00003.
* Alternative to steps 6-7: D-Glyceraldehyde 3-phosphate <=> 3-Phospho-D-glycerate. Reaction R07159 (Desfe_0557), as in the alternative to steps 2-3 of module M00002.
Step 8: 3-Phospho-D-glycerate <=> 2-Phospho-D-glycerate. Reaction R01518 (Desfe_0416), as in step 3 of module M00003.
Step 9: 2-Phospho-D-glycerate <=> Phosphoenolpyruvate. Reaction R00658 (Desfe_0063), as in step 2 of module M00003.
Step 10: Phosphoenolpyruvate <=> Pyruvate. Reaction R00200 (Desfe_1347), as in step 6 of module M00002.

## De novo purine biosynthesis, PRPP + glutamine => IMP (module M00048, partly present)
Step 1: 5-Phospho-alpha-D-ribose 1-diphosphate + L-Glutamine <=> 5-Phosphoribosylamine. 5-Phosphoribosylamine + Diphosphate + L-Glutamate <=> L-Glutamine + 5-Phospho-alpha-D-ribose 1-diphosphate + H2O (R01072, EC 2.4.2.14). Catalysed by amidophosphoribosyltransferase: Desfe_0487, Desfe_0488.
Step 2: 5-Phosphoribosylamine <=> 5'-Phosphoribosylglycinamide. ATP + 5-Phosphoribosylamine + Glycine <=> ADP + Orthophosphate + 5'-Phosphoribosylglycinamide (R04144, EC 6.3.4.13). Catalysed by phosphoribosylamine---glycine ligase: Desfe_0489.
Step 3: 5'-Phosphoribosylglycinamide <=> 5'-Phosphoribosyl-N-formylglycinamide. Formate + ATP + 5'-Phosphoribosylglycinamide <=> ADP + Orthophosphate + 5'-Phosphoribosyl-N-formylglycinamide (R06974, EC 6.3.1.21). Catalysed by phosphoribosylglycinamide formyltransferase 2: Desfe_0490.
Step 4: 5'-Phosphoribosyl-N-formylglycinamide <=> 2-(Formamido)-N1-(5'-phosphoribosyl)acetamidine. ATP + 5'-Phosphoribosyl-N-formylglycinamide + L-Glutamine + H2O <=> ADP + Orthophosphate + 2-(Formamido)-N1-(5'-phosphoribosyl)acetamidine + L-Glutamate (R04463, EC 6.3.5.3). Catalysed by phosphoribosylformylglycinamidine synthase subunit PurS: Desfe_0484; phosphoribosylformylglycinamidine synthase subunit PurQ / glutaminase: Desfe_0485; phosphoribosylformylglycinamidine synthase subunit PurL: Desfe_0486.
Step 5: 2-(Formamido)-N1-(5'-phosphoribosyl)acetamidine <=> Aminoimidazole ribotide. ATP + 2-(Formamido)-N1-(5'-phosphoribosyl)acetamidine <=> ADP + Orthophosphate + Aminoimidazole ribotide (R04208, EC 6.3.3.1). Catalysed by phosphoribosylformylglycinamidine cyclo-ligase: Desfe_0492.
Step 6: Aminoimidazole ribotide <=> 5-Carboxyamino-1-(5-phospho-D-ribosyl)imidazole. Reaction R07404. No gene is listed for this step.
Step 7: 5-Carboxyamino-1-(5-phospho-D-ribosyl)imidazole <=> 1-(5-Phospho-D-ribosyl)-5-amino-4-imidazolecarboxylate (R07405, EC 5.4.99.18). Catalysed by 5-(carboxyamino)imidazole ribonucleotide mutase: Desfe_0491.
Step 8: 1-(5-Phospho-D-ribosyl)-5-amino-4-imidazolecarboxylate <=> 1-(5'-Phosphoribosyl)-5-amino-4-(N-succinocarboxamide)-imidazole. ATP + 1-(5-Phospho-D-ribosyl)-5-amino-4-imidazolecarboxylate + L-Aspartate <=> ADP + Orthophosphate + 1-(5'-Phosphoribosyl)-5-amino-4-(N-succinocarboxamide)-imidazole (R04591, EC 6.3.2.6). Catalysed by phosphoribosylaminoimidazole-succinocarboxamide synthase: Desfe_0483.
Step 9: 1-(5'-Phosphoribosyl)-5-amino-4-(N-succinocarboxamide)-imidazole <=> 1-(5'-Phosphoribosyl)-5-amino-4-imidazolecarboxamide. 1-(5'-Phosphoribosyl)-5-amino-4-(N-succinocarboxamide)-imidazole <=> Fumarate + 1-(5'-Phosphoribosyl)-5-amino-4-imidazolecarboxamide (R04559, EC 4.3.2.2). Catalysed by adenylosuccinate lyase: Desfe_0494.
Step 10: 1-(5'-Phosphoribosyl)-5-amino-4-imidazolecarboxamide <=> 1-(5'-Phosphoribosyl)-5-formamido-4-imidazolecarboxamide. Formate + ATP + 1-(5'-Phosphoribosyl)-5-amino-4-imidazolecarboxamide <=> ADP + Orthophosphate + 1-(5'-Phosphoribosyl)-5-formamido-4-imidazolecarboxamide (R06975, EC 6.3.4.23). Catalysed by 5-formaminoimidazole-4-carboxamide-1-(beta)-D-ribofuranosyl 5'-monophosphate synthetase: Desfe_0493, Desfe_0495.
Step 11: 1-(5'-Phosphoribosyl)-5-formamido-4-imidazolecarboxamide <=> IMP. Reaction R01127. No gene is listed for this step.

## Coenzyme A biosynthesis, archaea, 2-oxoisovalerate => 4-phosphopantoate => CoA (module M00914, partly present)
Step 1: 3-Methyl-2-oxobutanoic acid <=> 2-Dehydropantoate. 5,10-Methylenetetrahydrofolate + 3-Methyl-2-oxobutanoic acid + H2O <=> Tetrahydrofolate + 2-Dehydropantoate (R01226, EC 2.1.2.11). Catalysed by 3-methyl-2-oxobutanoate hydroxymethyltransferase: Desfe_0413.
Step 2: 2-Dehydropantoate <=> (R)-Pantoate. (R)-Pantoate + NADP+ <=> 2-Dehydropantoate + NADPH + H+ (R02472, EC 1.1.1.169). Catalysed by 2-dehydropantoate 2-reductase: Desfe_0412.
Step 3: (R)-Pantoate <=> (R)-4-Phosphopantoate. ATP + (R)-Pantoate <=> ADP + (R)-4-Phosphopantoate (R09378, EC 2.7.1.169). Catalysed by pantoate kinase: Desfe_0417.
Step 4: (R)-4-Phosphopantoate <=> D-4'-Phosphopantothenate. ATP + (R)-4-Phosphopantoate + beta-Alanine <=> AMP + Diphosphate + D-4'-Phosphopantothenate (R09379, EC 6.3.2.36). Catalysed by 4-phosphopantoate---beta-alanine ligase: Desfe_0418.
